One subsystem of Streptomyces venezuelae (jmcamza/biotech-strains-gems), a genome-scale metabolic model of Streptomyces venezuelae: 6 reactions and 9 genes.
The model file names no subsystems; reactions are grouped by the subsystem or pathway that their identifiers have in BiGG, VMH, KEGG or MetaCyc, so a group may be only a fragment of its pathway.

1. Glutaminase, EC 6.3.5.5
   L-Glutamine + H2O → L-Glutamate + Ammonium  (periplasm)
   Genes: WP_055645270.1

2. Glutamine synthetase, EC 6.3.1.2
   ATP + L-Glutamate + Ammonium → ADP + L-Glutamine + H+ + Phosphate  (cytosol)
   Genes: WP_055643948.1

3. Glutaminase, EC 6.3.5.5
   L-Glutamine + H2O → L-Glutamate + Ammonium  (cytosol)
   Genes: WP_055640728.1 or WP_055644523.1

4. Glutamate Decarboxylase, EC 4.1.1.15
   L-Glutamate + H+ → 4-Aminobutanoate + CO2  (cytosol)
   Genes: WP_055642765.1

5. Glutamate dehydrogenase  NAD, EC 1.4.1.4
   L-Glutamate + H2O + Nicotinamide adenine dinucleotide → 2-Oxoglutarate + H+ + Nicotinamide adenine dinucleotide - reduced + Ammonium  (cytosol)
   Genes: WP_055640425.1 or WP_055643181.1

6. Glutamate synthase (NADPH), EC 1.4.1.13
   2-Oxoglutarate + L-Glutamine + H+ + Nicotinamide adenine dinucleotide phosphate - reduced → 2 L-Glutamate + Nicotinamide adenine dinucleotide phosphate  (cytosol)
   Genes: WP_055644103.1 and WP_055644104.1

Subsystem: Glutamate metabolism